Alanine, aspartate and glutamate metabolism in Lacticaseibacillus rhamnosus
Subsystem of Lactobacillus rhamnosus strain 389_LRHA (Tjmoutinho/Lactobacillus), a genome-scale metabolic model of Lacticaseibacillus rhamnosus. It holds 13 reactions and 31 genes.
The model file names no subsystems; reactions are grouped by the subsystem or pathway that their identifiers have in BiGG, VMH, KEGG or MetaCyc, so a group may be only a fragment of its pathway.

1. Succinate-semialdehyde:NADP+ oxidoreductase, EC 1.2.1.16, 1.2.1.79
   H2O + NADP + 4-Oxobutanoate -> NADPH + Succinate + 2 H+  (cytosol)
   Genes: 47715__SBML_DOTgSBML_DOT__peg_._4513 or 47715__SBML_DOTgSBML_DOT__peg_._4765 or 47715__SBML_DOTgSBML_DOT__peg_._5504

2. N-Acetyl-L-aspartate amidohydrolase, EC 3.5.1.15
   H2O + N-Acetyl-L-aspartate <-> Acetate + L-Aspartate  (cytosol)
   Genes: 47715__SBML_DOTgSBML_DOT__peg_._5445 or 47715__SBML_DOTgSBML_DOT__peg_._6061

3. L-Aspartate:2-oxoglutarate aminotransferase, EC 2.6.1.1
   2-Oxoglutarate + L-Aspartate <-> L-Glutamate + Oxaloacetate  (cytosol)
   Genes: 47715__SBML_DOTgSBML_DOT__peg_._1114 or 47715__SBML_DOTgSBML_DOT__peg_._2404 or 47715__SBML_DOTgSBML_DOT__peg_._33 or 47715__SBML_DOTgSBML_DOT__peg_._3325

4. L-Glutamate:ammonia ligase (ADP-forming), EC 6.3.1.2
   ATP + NH3 + L-Glutamate -> ADP + Phosphate + L-Glutamine + H+  (cytosol)
   Genes: 47715__SBML_DOTgSBML_DOT__peg_._2941 or 47715__SBML_DOTgSBML_DOT__peg_._4519

5. L-Glutamate:NADP+ oxidoreductase (transaminating), EC 1.4.1.13
   NADP + 2 L-Glutamate <-> NADPH + 2-Oxoglutarate + L-Glutamine + H+  (cytosol)
   Genes: (47715__SBML_DOTgSBML_DOT__peg_._170 or 47715__SBML_DOTgSBML_DOT__peg_._1875 or 47715__SBML_DOTgSBML_DOT__peg_._2958) and 47715__SBML_DOTgSBML_DOT__peg_._2959

6. L-Glutamate:NADP+ oxidoreductase (deaminating), EC 1.4.1.3, 1.4.1.4
   H2O + NADP + L-Glutamate <-> NADPH + NH3 + 2-Oxoglutarate + H+  (cytosol)
   Genes: 47715__SBML_DOTgSBML_DOT__peg_._1229 or 47715__SBML_DOTgSBML_DOT__peg_._1837 or 47715__SBML_DOTgSBML_DOT__peg_._912

7. L-Citrulline:L-aspartate ligase (AMP-forming), EC 6.3.4.5
   ATP + L-Aspartate + Citrulline <-> PPi + AMP + 2 H+ + L-Argininosuccinate  (cytosol)
   Genes: 47715__SBML_DOTgSBML_DOT__peg_._1811 or 47715__SBML_DOTgSBML_DOT__peg_._5317

8. 2-(Nomega-L-arginino)succinate arginine-lyase (fumarate-forming), EC 4.3.2.1
   L-Argininosuccinate <-> L-Arginine + Fumarate  (cytosol)
   Genes: 47715__SBML_DOTgSBML_DOT__peg_._1810 or 47715__SBML_DOTgSBML_DOT__peg_._2217 or 47715__SBML_DOTgSBML_DOT__peg_._5318 or 47715__SBML_DOTgSBML_DOT__peg_._5745

9. L-Aspartate ammonia-lyase, EC 3.5.1.38, 4.3.1.1
   L-Aspartate <-> NH3 + Fumarate  (cytosol)
   Genes: 47715__SBML_DOTgSBML_DOT__peg_._3270 or 47715__SBML_DOTgSBML_DOT__peg_._3644

10. Succinate-semialdehyde:NAD+ oxidoreductase, EC 1.2.1.16, 1.2.1.24
   H2O + NAD + 4-Oxobutanoate -> NADH + Succinate + 2 H+  (cytosol)
   Genes: 47715__SBML_DOTgSBML_DOT__peg_._4513 or 47715__SBML_DOTgSBML_DOT__peg_._4765 or 47715__SBML_DOTgSBML_DOT__peg_._5504

11. Carbon-dioxide:ammonia ligase (ADP-forming,carbamate-phosphorylating), EC 6.3.4.16, 6.3.4.16-
   H2O + 2 ATP + CO2 + NH3 <-> 2 ADP + Phosphate + 3 H+ + Carbamoylphosphate  (cytosol)
   Genes: 47715__SBML_DOTgSBML_DOT__peg_._3705 or 47715__SBML_DOTgSBML_DOT__peg_._5906

12. L-Alanine:NAD+ oxidoreductase (deaminating), EC 1.4.1.1
   H2O + NAD + L-Alanine <-> NADH + NH3 + Pyruvate + H+  (cytosol)
   Genes: 47715__SBML_DOTgSBML_DOT__peg_._5073

13. L-Asparagine amidohydrolase, EC 3.5.1.1, 3.5.1.38
   H2O + L-Asparagine -> NH3 + L-Aspartate  (cytosol)
   Genes: 47715__SBML_DOTgSBML_DOT__peg_._692 or 47715__SBML_DOTgSBML_DOT__peg_._700